EMBL GEMs Mycobacterium komanii GPK 1020: Vitamins and Cofactor Biosynthesis
Organism: Mycobacterium komanii GPK 1020
7 reactions and 5 genes.
The model file names no subsystems; reactions are grouped by the subsystem or pathway that their identifiers have in BiGG, VMH, KEGG or MetaCyc, so a group may be only a fragment of its pathway.

1. Acyl Carrier Protein Synthase (ACPS), EC 3.6.1.-
   CoA + H2O -> 2 H+ + Pantetheine 4'-phosphate + Adenosine 3',5'-bisphosphate  (cytosol)
   Genes: WP_090277480.1

2. Hydroxymethylpyrimidine kinase (CTP) (HMPK2)
   4-Amino-5-hydroxymethyl-2-methylpyrimidine + CTP -> 4-Amino-2-methyl-5-phosphomethylpyrimidine + CDP + H+  (cytosol)
   Genes: WP_090276140.1

3. Hydroxymethylpyrimidine kinase (UTP) (HMPK3)
   4-Amino-5-hydroxymethyl-2-methylpyrimidine + UTP -> 4-Amino-2-methyl-5-phosphomethylpyrimidine + H+ + UDP  (cytosol)
   Genes: WP_090276140.1

4. Hydroxymethylpyrimidine kinase (GTP) (HMPK4)
   4-Amino-5-hydroxymethyl-2-methylpyrimidine + GTP -> 4-Amino-2-methyl-5-phosphomethylpyrimidine + GDP + H+  (cytosol)
   Genes: WP_090276140.1

5. 2C-methyl-D-erythritol 2,4 cyclodiphosphate dehydratase (MECDPDH4)
   2-C-methyl-D-erythritol 2,4-cyclodiphosphate + H+ + Ferredoxin (reduced form 4:2) -> 1-hydroxy-2-methyl-2-(E)-butenyl 4-diphosphate + H2O + Ferredoxin (oxidized form 4:2)  (cytosol)
   Genes: WP_090281034.1

6. 5,10-methylenetetrahydrofolate reductase (FADH2) (MTHFR), EC 1.7.99.5
   FADH2 + H+ + 5,10-Methylenetetrahydrofolate -> 5-Methyltetrahydrofolate + FAD  (cytosol)
   Genes: WP_090277466.1

7. Phosphopantothenate-cysteine ligase (PPNCL), EC 6.3.2.5
   D-4'-Phosphopantothenate + CTP + L-Cysteine -> N-((R)-4-Phosphopantothenoyl)-L-cysteine + CDP + H+ + Phosphate  (cytosol)
   Genes: WP_090278793.1